A KEGG organism pathway
Organism: Neisseria meningitidis M04-240196 (serogroup B) (Prokaryotes > Bacteria > Betaproteobacteria > Neisseria)
Projected from a reference pathway through KEGG orthologs, so not all of it need apply to this organism.

Reactions
- Nitric oxide => Nitrous oxide. 2 Nitric oxide + 2 Ferrocytochrome c + 2 H+ <=> Nitrous oxide + 2 Ferricytochrome c + H2O (R00294, EC 1.7.2.5). Catalysed by nitric oxide reductase subunit B: norB (NMBM04240196_0602).
- Ammonia => L-Glutamine. ATP + L-Glutamate + Ammonia <=> ADP + Orthophosphate + L-Glutamine (R00253, EC 6.3.1.2). Catalysed by glutamine synthetase: glnA (NMBM04240196_0369).
- L-Glutamate <=> Ammonia. L-Glutamate + NAD+ + H2O <=> 2-Oxoglutarate + Ammonia + NADH + H+ (R00243, EC 1.4.1.2). Catalysed by glutamate dehydrogenase: gluD (NMBM04240196_0733).
- L-Glutamate <=> Ammonia. L-Glutamate + NADP+ + H2O <=> 2-Oxoglutarate + Ammonia + NADPH + H+ (R00248, EC 1.4.1.4). Catalysed by glutamate dehydrogenase (NADP+): gdhA (NMBM04240196_0525).
- CO2 => HCO3-. HCO3- + H+ <=> CO2 + H2O (R10092, EC 4.2.1.1). Catalysed by carbonic anhydrase: NMBM04240196_1967.
- 2-Nitropropane => Nitrite. Ethylnitronate + Oxygen + Reduced FMN <=> Acetaldehyde + Nitrite + FMN + H2O (R00025, EC 1.13.12.16). Catalysed by nitronate monooxygenase: NMBM04240196_0762.

Name of this pathway: Nitrogen metabolism - Neisseria meningitidis M04-240196 (serogroup B)
KEGG pathway nmq00910
Class: Metabolism > Energy metabolism

The biological process of the nitrogen cycle is a complex interplay among different microorganisms catalyzing different reactions, where nitrogen is found in various oxidation states ranging from +5 in nitrate to -3 in ammonia. The core nitrogen cycle involves four reduction pathways and two oxidation pathways. Nitrogen fixation is the process of reducing atmospheric molecular nitrogen to ammonia, a biologically useful reduced form incorporated into amino acids and other vital compounds. The ability of fixing atmospheric nitrogen by the nitrogenase enzyme complex is present in restricted prokaryotes (diazotrophs). The other reduction pathways are assimilatory nitrate reduction and dissimilatory nitrate reduction both for conversion to ammonia, and denitrification. Denitrification is a respiration in which nitrate or nitrite is reduced as a terminal electron acceptor under low oxygen or anoxic conditions, producing gaseous nitrogen compounds (N2, NO and N2O) to the atmosphere. The two oxidation pathways are nitrification and anaerobic ammonium oxidation (anammox). Nitrification is the oxidation of ammonia (NH3) with oxygen into nitrite followed by the oxidation of nitrite into nitrate. The first step is performed by ammonia-oxidizing microorganisms (e.g., Nitrosomonas and Nitrosococcus) and the second step by nitrite-oxidizing microorganisms (e.g., Nitrobacter). Anammox is a biochemical process of oxidizing ammonium (NH4+) into dinitrogen gas (N2) using nitrite as an electron acceptor. It occurs in the anammoxosome, a membrane bound compartment inside the cytoplasm, of anammox bacteria (e.g., Planctomycetes).
